Glutathione metabolism in Streptococcus pneumoniae PNI0002
Subsystem of AGORA2 Streptococcus pneumoniae PNI0002, a genome-scale metabolic model of Streptococcus pneumoniae PNI0002, version 2.01. It holds 5 reactions and 3 genes.

reaction | equation | compartment | EC | gene rule | PMID
AMPTASECG: Alanyl Aminopeptidase (Cys-Gly) | L-cysteinylglycine + H2O => L-cysteine + Glycine | cytosol | 3.4.11.1, 3.4.11.2, 3.4.11.23, 3.4.13.-, 3.4.13.18 | PNI0002_RS12570 or PNI0002_RS09975 | -
GLUCYS: Gamma-Glutamylcysteine Synthetase | ATP + L-cysteine + L-glutamate => ADP + gamma-L-Glutamyl-L-cysteine + H+ + phosphate | cytosol | 6.3.2.2 | - | -
GTHS: Glutathione Synthetase | ATP + gamma-L-Glutamyl-L-cysteine + Glycine => ADP + Reduced glutathione + H+ + phosphate | cytosol | 6.3.2.3 | - | -
GTHRD: glutathione disulfide reductase | 2 Reduced glutathione + NADP+ <=> Oxidized glutathione + H+ + NADPH | cytosol | 1.8.1.7 | PNI0002_RS04430 | -
GGTA: Gamma-glutamyltransferase | L-cysteinylglycine + L-glutamate => Reduced glutathione + H2O | cytosol | 2.3.2.2 | - | -

Genes: PNI0002_RS12570, PNI0002_RS09975, PNI0002_RS04430